AGORA2 Acinetobacter baumannii OIFC032: Glycerophospholipid metabolism (part 2 of 2)
Organism: Acinetobacter baumannii OIFC032
182 reactions and 23 genes.

96. isotetradecanoyl-phosphatidate cytidylyltransferase (DASYNI14), EC 2.7.7.41
   CTP + H+ + 1,2-diisotetradecanoyl-sn-glycerol 3-phosphate (12-methyl-tridecanoyl, iso-C14) → CDP-1,2-diisotetradecanoylglycerol (12-methyl-tridecanoyl, iso-C14) + Diphosphate  (cytosol)
   Genes: ACIN5032_RS14395
   MetaNetX MNXR80503

97. isotetradecanoyl-CDPdiacylglycerolsn-glycerol-3-phosphate 3-phosphatidyltransferase (PGSAI14), EC 2.7.8.5
   CDP-1,2-diisotetradecanoylglycerol (12-methyl-tridecanoyl, iso-C14) + Glycerol 3-phosphate → CMP + H+ + Phosphatidylglycerophosphate (12-methyltridecanoyl, iso-C14)  (cytosol)
   Genes: ACIN5032_RS05950
   MetaNetX MNXR28718

98. isotetradecanoyl-Phosphatidylglycerophosphate phosphohydrolase (PGPPI14), EC 3.1.3.27
   H2O + Phosphatidylglycerophosphate (12-methyltridecanoyl, iso-C14) → Phosphatidylglycerol (12-methyltridecanoyl, iso-C14) + phosphate  (cytosol)
   Genes: ACIN5032_RS0204745
   MetaNetX MNXR28724

99. isotetradecanoyl-CDPdiacylglycerol-serine O-phosphatidyltransferase (PSSAI14), EC 2.7.8.8
   CDP-1,2-diisotetradecanoylglycerol (12-methyl-tridecanoyl, iso-C14) + L-serine → CMP + H+ + Phosphatidylserine (12-methyl-tridecanoyl, iso-C14)  (cytosol)
   Genes: ACIN5032_RS19280
   MetaNetX MNXR28685

100. isotetradecanoyl-phosphatidylserine decarboxylase (PSDI14), EC 4.1.1.65
   H+ + Phosphatidylserine (12-methyl-tridecanoyl, iso-C14) → CO2 + Phosphatidylethanolamine (12-methyl-tridecanoyl, iso-C14)  (cytosol)
   Genes: ACIN5032_RS21060
   MetaNetX MNXR28691

101. isopentadecanoyl-glycerol-3-phosphate O-acyltransferase (G3PATI15), EC 2.3.1.15
   Glycerol 3-phosphate + H+ + fa3coa,Iso-C15:0 CoA Isopentadecanoyl-CoA → 1-isopentadecanoyl-sn-glycerol 3-phosphate (13-methyl-tetradecanoyl, iso-C15) + CoA  (cytosol)
   Genes: ACIN5032_RS19655
   MetaNetX MNXR28665

102. isopentadecanoyl-1-acylglycerol-3-phosphate O-acyltransferase (ACOAAGPATI15), EC 2.3.1.51
   1-isopentadecanoyl-sn-glycerol 3-phosphate (13-methyl-tetradecanoyl, iso-C15) + fa3coa,Iso-C15:0 CoA Isopentadecanoyl-CoA → CoA + H+ + 1,2-diisopentadecanoyl-sn-glycerol 3-phosphate (13-methyl-tetradecanoyl, iso-C15)  (cytosol)
   Genes: ACIN5032_RS18180 or ACIN5032_RS19130
   MetaNetX MNXR28674

103. isopentadecanoyl-phosphatidate cytidylyltransferase (DASYNI15), EC 2.7.7.41
   CTP + H+ + 1,2-diisopentadecanoyl-sn-glycerol 3-phosphate (13-methyl-tetradecanoyl, iso-C15) → CDP-1,2-diisopentadecanoylglycerol (13-methyl-tetradecanoyl, iso-C15) + Diphosphate  (cytosol)
   Genes: ACIN5032_RS14395
   MetaNetX MNXR80504

104. isopentadecanoyl-CDPdiacylglycerolsn-glycerol-3-phosphate 3-phosphatidyltransferase (PGSAI15), EC 2.7.8.5
   CDP-1,2-diisopentadecanoylglycerol (13-methyl-tetradecanoyl, iso-C15) + Glycerol 3-phosphate → CMP + H+ + Phosphatidylglycerophosphate (13-methyltetradecanoyl, iso-C15)  (cytosol)
   Genes: ACIN5032_RS05950
   MetaNetX MNXR28719

105. isopentadecanoyl-Phosphatidylglycerophosphate phosphohydrolase (PGPPI15), EC 3.1.3.27
   H2O + Phosphatidylglycerophosphate (13-methyltetradecanoyl, iso-C15) → Phosphatidylglycerol (13-methyltetradecanoyl, iso-C15) + phosphate  (cytosol)
   Genes: ACIN5032_RS0204745
   MetaNetX MNXR28725

106. isopentadecanoyl-CDPdiacylglycerol-serine O-phosphatidyltransferase (PSSAI15), EC 2.7.8.8
   CDP-1,2-diisopentadecanoylglycerol (13-methyl-tetradecanoyl, iso-C15) + L-serine → CMP + H+ + Phosphatidylserine (13-methyl-tetradecanoyl, iso-C15)  (cytosol)
   Genes: ACIN5032_RS19280
   MetaNetX MNXR28686

107. isopentadecanoyl-phosphatidylserine decarboxylase (PSDI15), EC 4.1.1.65
   H+ + Phosphatidylserine (13-methyl-tetradecanoyl, iso-C15) → CO2 + Phosphatidylethanolamine (13-methyl-tetradecanoyl, iso-C15)  (cytosol)
   Genes: ACIN5032_RS21060
   MetaNetX MNXR28692

108. isohexadecanoyl-glycerol-3-phosphate O-acyltransferase (G3PATI16), EC 2.3.1.15
   Glycerol 3-phosphate + H+ + fa6coa,Iso-C16:0 CoA Isohexadecanoyl-CoA → 1-isohexadecanoyl-sn-glycerol 3-phosphate (14-methyl-pentadecanoyl, iso-C16) + CoA  (cytosol)
   Genes: ACIN5032_RS19655
   MetaNetX MNXR28667

109. isohexadecanoyl-1-acylglycerol-3-phosphate O-acyltransferase (ACOAAGPATI16), EC 2.3.1.51
   1-isohexadecanoyl-sn-glycerol 3-phosphate (14-methyl-pentadecanoyl, iso-C16) + fa6coa,Iso-C16:0 CoA Isohexadecanoyl-CoA → CoA + H+ + 1,2-diisohexadecanoyl-sn-glycerol 3-phosphate (14-methyl-pentadecanoyl, iso-C16)  (cytosol)
   Genes: ACIN5032_RS18180 or ACIN5032_RS19130
   MetaNetX MNXR28676

110. isohexadecanoyl-phosphatidate cytidylyltransferase (DASYNI16), EC 2.7.7.41
   CTP + H+ + 1,2-diisohexadecanoyl-sn-glycerol 3-phosphate (14-methyl-pentadecanoyl, iso-C16) → CDP-1,2-diisohexadecanoylglycerol (14-methyl-pentadecanoyl, iso-C16) + Diphosphate  (cytosol)
   Genes: ACIN5032_RS14395
   MetaNetX MNXR80506

111. isohexadecanoyl-CDPdiacylglycerolsn-glycerol-3-phosphate 3-phosphatidyltransferase (PGSAI16), EC 2.7.8.5
   CDP-1,2-diisohexadecanoylglycerol (14-methyl-pentadecanoyl, iso-C16) + Glycerol 3-phosphate → CMP + H+ + Phosphatidylglycerophosphate (14-methylpentadecanoyl, iso-C16)  (cytosol)
   Genes: ACIN5032_RS05950
   MetaNetX MNXR28721

112. isohexadecanoyl-Phosphatidylglycerophosphate phosphohydrolase (PGPPI16), EC 3.1.3.27
   H2O + Phosphatidylglycerophosphate (14-methylpentadecanoyl, iso-C16) → Phosphatidylglycerol (14-methylpentadecanoyl, iso-C16) + phosphate  (cytosol)
   Genes: ACIN5032_RS0204745
   MetaNetX MNXR28727

113. isohexadecanoyl-CDPdiacylglycerol-serine O-phosphatidyltransferase (PSSAI16), EC 2.7.8.8
   CDP-1,2-diisohexadecanoylglycerol (14-methyl-pentadecanoyl, iso-C16) + L-serine → CMP + H+ + Phosphatidylserine (14-methyl-pentadecanoyl, iso-C16)  (cytosol)
   Genes: ACIN5032_RS19280
   MetaNetX MNXR28688

114. isohexadecanoyl-phosphatidylserine decarboxylase (PSDI16), EC 4.1.1.65
   H+ + Phosphatidylserine (14-methyl-pentadecanoyl, iso-C16) → CO2 + Phosphatidylethanolamine (14-methyl-pentadecanoyl, iso-C16)  (cytosol)
   Genes: ACIN5032_RS21060
   MetaNetX MNXR28694

115. isoheptadecanoyl-glycerol-3-phosphate O-acyltransferase (G3PATI17), EC 2.3.1.15
   Glycerol 3-phosphate + fa11coa, Iso-C17:0 CoA Isoheptadecanoyl-CoA → 1-isoheptadecanoyl-sn-glycerol 3-phosphate (15-methyl-hexadecanoyl, iso-C17) + CoA  (cytosol)
   Genes: ACIN5032_RS19655
   MetaNetX MNXR28662

116. isoheptadecanoyl-1-acylglycerol-3-phosphate O-acyltransferase (ACOAAGPATI17), EC 2.3.1.51
   1-isoheptadecanoyl-sn-glycerol 3-phosphate (15-methyl-hexadecanoyl, iso-C17) + fa11coa, Iso-C17:0 CoA Isoheptadecanoyl-CoA → CoA + 1,2-diisoheptadecanoyl-sn-glycerol 3-phosphate (15-methyl-hexadecanoyl, iso-C17)  (cytosol)
   Genes: ACIN5032_RS18180 or ACIN5032_RS19130
   MetaNetX MNXR28672

117. isoheptadecanoyl-phosphatidate cytidylyltransferase (DASYNI17), EC 2.7.7.41
   CTP + H+ + 1,2-diisoheptadecanoyl-sn-glycerol 3-phosphate (15-methyl-hexadecanoyl, iso-C17) → CDP-1,2-diisoheptadecanoylglycerol (15-methyl-hexadecanoyl, iso-C17) + Diphosphate  (cytosol)
   Genes: ACIN5032_RS14395
   MetaNetX MNXR80501

118. isoheptadecanoyl-CDPdiacylglycerolsn-glycerol-3-phosphate 3-phosphatidyltransferase (PGSAI17), EC 2.7.8.5
   CDP-1,2-diisoheptadecanoylglycerol (15-methyl-hexadecanoyl, iso-C17) + Glycerol 3-phosphate → CMP + H+ + Phosphatidylglycerophosphate (15-methyl-hexadecanoyl, iso-C17)  (cytosol)
   Genes: ACIN5032_RS05950
   MetaNetX MNXR28716

119. isoheptadecanoyl-Phosphatidylglycerophosphate phosphohydrolase (PGPPI17), EC 3.1.3.27
   H2O + Phosphatidylglycerophosphate (15-methyl-hexadecanoyl, iso-C17) → Phosphatidylglycerol (15-methyl-hexadecanoyl, iso-C17) + phosphate  (cytosol)
   Genes: ACIN5032_RS0204745
   MetaNetX MNXR28722

120. isoheptadecanoyl-CDPdiacylglycerol-serine O-phosphatidyltransferase (PSSAI17), EC 2.7.8.8
   CDP-1,2-diisoheptadecanoylglycerol (15-methyl-hexadecanoyl, iso-C17) + L-serine → CMP + H+ + Phosphatidylserine (15-methyl-hexadecanoyl, iso-C17)  (cytosol)
   Genes: ACIN5032_RS19280
   MetaNetX MNXR28683

121. isoheptadecanoyl-phosphatidylserine decarboxylase (PSDI17), EC 4.1.1.65
   H+ + Phosphatidylserine (15-methyl-hexadecanoyl, iso-C17) → CO2 + Phosphatidylethanolamine (15-methyl-hexadecanoyl, iso-C17)  (cytosol)
   Genes: ACIN5032_RS21060
   MetaNetX MNXR28689

122. Glycerol-3-Phosphate Dehydrogenase (NAD) (G3PD1), EC 1.1.1.94
   Glycerol 3-phosphate + NAD+ ⇌ Dihydroxyacetone phosphate + H+ + NADH  (cytosol)
   Genes: ACIN5032_RS15980
   MetaNetX MNXR2438

123. Alkaline Phosphatase (ALKP), EC 3.1.3.1
   Dihydroxyacetone phosphate + H2O → glycerone + phosphate  (cytosol)
   Genes: ACIN5032_RS06705
   MetaNetX MNXR662

124. glycerol-3-phosphate dehydrogenase (NADP) (G3PD2), EC 1.1.1.94
   Glycerol 3-phosphate + NADP+ → Dihydroxyacetone phosphate + H+ + NADPH  (cytosol)
   Genes: ACIN5032_RS15980
   Rhea 11099; KEGG R00844; MetaNetX MNXR99877

125. glycerol-3-phosphate dehydrogenase (ubiquinone-8) (G3PD5), EC 1.1.99.5
   Glycerol 3-phosphate + Ubiquinone-8 → Dihydroxyacetone phosphate + Ubiquinol-8  (cytosol)
   Genes: ACIN5032_RS17745
   MetaNetX MNXR69074

126. glycerol-3-phosphate dehydrogenase (menaquinone-8) (G3PD6), EC 1.1.99.5
   Glycerol 3-phosphate + Menaquinone 8 → Dihydroxyacetone phosphate + Menaquinol 8  (cytosol)
   Genes: ACIN5032_RS17745
   MetaNetX MNXR26706

127. glycerol-3-phosphate dehydrogenase (demethylmenaquinone-8) (G3PD7), EC 1.1.99.5
   2-Demethylmenaquinone 8 + Glycerol 3-phosphate → 2-Demethylmenaquinol 8 + Dihydroxyacetone phosphate  (cytosol)
   Genes: ACIN5032_RS17745
   MetaNetX MNXR69075

128. glycerol 3 phosphate dehydrogenase FAD irreversible (G3PD8i)
   FAD + Glycerol 3-phosphate → Dihydroxyacetone phosphate + FADH2  (cytosol)
   Genes: ACIN5032_RS17745

129. Phosphatidylserine syntase (n-C14:0) (PSSA140), EC 2.7.8.8
   CDP-1,2-ditetradecanoylglycerol + L-serine → CMP + H+ + phosphatidylserine (ditetradecanoyl, n-C14:0)  (cytosol)
   Genes: ACIN5032_RS19280
   MetaNetX MNXR69813

130. Phosphatidylserine decarboxylase (n-C14:0) (PSD140), EC 4.1.1.65
   H+ + phosphatidylserine (ditetradecanoyl, n-C14:0) → CO2 + phosphatidylethanolamine (ditetradecanoyl, n-C14:0)  (cytosol)
   Genes: ACIN5032_RS21060
   MetaNetX MNXR69802

131. 6-carboxyhexanoate-CoA ligase (CHCOAL), EC 6.2.1.14
   ATP + CoA + Pimelate → AMP + Pimeloyl-CoA + Diphosphate  (cytosol)
   MetaNetX MNXR1141

132. diacylglycerol kinase (n-C12:0) (DAGK120), EC 2.7.1.107
   1,2-Diacyl-sn-glycerol (didodecanoyl, n-C12:0) + ATP → ADP + H+ + 1,2-didodecanoyl-sn-glycerol 3-phosphate  (cytosol)
   Genes: ACIN5032_RS17700
   MetaNetX MNXR94179

133. diacylglycerol kinase (n-C14:0) (DAGK140), EC 2.7.1.107
   1,2-Diacyl-sn-glycerol (ditetradecanoyl, n-C14:0) + ATP → ADP + H+ + 1,2-ditetradecanoyl-sn-glycerol 3-phosphate  (cytosol)
   Genes: ACIN5032_RS17700
   MetaNetX MNXR94180

134. diacylglycerol kinase (n-C14:1) (DAGK141), EC 2.7.1.107
   1,2-Diacyl-sn-glycerol (ditetradec-7-enoyl, n-C14:1) + ATP → ADP + H+ + 1,2-ditetradec-7-enoyl-sn-glycerol 3-phosphate  (cytosol)
   Genes: ACIN5032_RS17700
   MetaNetX MNXR94181

135. diacylglycerol kinase (n-C16:0) (DAGK160), EC 2.7.1.107
   1,2-Diacyl-sn-glycerol (dihexadecanoyl, n-C16:0) + ATP → ADP + H+ + 1,2-dihexadecanoyl-sn-glycerol 3-phosphate  (cytosol)
   Genes: ACIN5032_RS17700
   MetaNetX MNXR82117

136. diacylglycerol kinase (n-C16:1) (DAGK161), EC 2.7.1.107
   1,2-Diacyl-sn-glycerol (dihexadec-9-enoyl, n-C16:1) + ATP → ADP + H+ + 1,2-dihexadec-9-enoyl-sn-glycerol 3-phosphate  (cytosol)
   Genes: ACIN5032_RS17700
   MetaNetX MNXR94182

137. diacylglycerol kinase (n-C18:0) (DAGK180), EC 2.7.1.107
   1,2-Diacyl-sn-glycerol (dioctadecanoyl, n-C18:0) + ATP → ADP + H+ + 1,2-dioctadecanoyl-sn-glycerol 3-phosphate  (cytosol)
   Genes: ACIN5032_RS17700
   MetaNetX MNXR94183

138. diacylglycerol kinase (n-C18:1) (DAGK181), EC 2.7.1.107
   1,2-Diacyl-sn-glycerol (dioctadec-11-enoyl, n-C18:1) + ATP → ADP + H+ + 1,2-dioctadec-11-enoyl-sn-glycerol 3-phosphate  (cytosol)
   Genes: ACIN5032_RS17700
   MetaNetX MNXR94184

139. Glycerophosphodiester Phosphodiesterase (Glycerophosphocholine) (GPDDA1), EC 3.1.4.2, 3.1.4.46
   sn-Glycero-3-phosphocholine + H2O → Choline + Glycerol 3-phosphate + H+  (cytosol)
   Genes: ACIN5032_RS17690 or ACIN5032_RS18795 or ACIN5032_RS05350
   Rhea 16064; KEGG R01030; MetaNetX MNXR100410

140. anteisoheptadecanoyl-Diacylglycerol kinase (IAHDGK), EC 2.7.1.107
   1,2-Dianteisoheptadecanoyl-sn-glycerol + ATP → ADP + H+ + 1,2-dianteisoheptadecanoyl-sn-glycerol 3-phosphate (14-methyl-hexadecanoyl, anteiso-C17)  (cytosol)
   Genes: ACIN5032_RS17700
   MetaNetX MNXR28711

141. anteisopentadecanoyl-Diacylglycerol kinase (IAPDGK), EC 2.7.1.107
   1,2-Dianteisopentadecanoyl-sn-glycerol + ATP → ADP + H+ + 1,2-dianteisopentadecanoyl-sn-glycerol 3-phosphate (12-methyl-tetradecanoyl, anteiso-C15)  (cytosol)
   Genes: ACIN5032_RS17700
   MetaNetX MNXR28714

142. isoheptadecanoyl-Diacylglycerol kinase (IHDGK), EC 2.7.1.107
   1,2-Diisoheptadecanoyl-sn-glycerol + ATP → ADP + H+ + 1,2-diisoheptadecanoyl-sn-glycerol 3-phosphate (15-methyl-hexadecanoyl, iso-C17)  (cytosol)
   Genes: ACIN5032_RS17700
   MetaNetX MNXR28710

143. isohexadecanoyl-Diacylglycerol kinase (IHXDGK), EC 2.7.1.107
   1,2-Diisohexadecanoyl-sn-glycerol + ATP → ADP + H+ + 1,2-diisohexadecanoyl-sn-glycerol 3-phosphate (14-methyl-pentadecanoyl, iso-C16)  (cytosol)
   Genes: ACIN5032_RS17700
   MetaNetX MNXR28715

144. isopentadecanoyl-Diacylglycerol kinase (IPDGK), EC 2.7.1.107
   1,2-Diisopentadecanoyl-sn-glycerol + ATP → ADP + H+ + 1,2-diisopentadecanoyl-sn-glycerol 3-phosphate (13-methyl-tetradecanoyl, iso-C15)  (cytosol)
   Genes: ACIN5032_RS17700
   MetaNetX MNXR28713

145. isotetradecanoyl-Diacylglycerol kinase (ITDGK), EC 2.7.1.107
   1,2-Diisotetradecanoyl-sn-glycerol + ATP → ADP + H+ + 1,2-diisotetradecanoyl-sn-glycerol 3-phosphate (12-methyl-tridecanoyl, iso-C14)  (cytosol)
   Genes: ACIN5032_RS17700
   MetaNetX MNXR28712

146. Lysophospholipase L1 (2-acylglycerophosphoethanolamine, n-C12:0) (LPLIPAL1E120), EC 3.1.1.5
   1-Acyl-sn-glycero-3-phosphoethanolamine (n-C12:0) + H2O → laurate + sn-Glycero-3-phosphoethanolamine + H+  (cytosol)
   Genes: ACIN5032_RS16425 or ACIN5032_RS14640 or ACIN5032_RS14930 or ACIN5032_RS16225
   MetaNetX MNXR94194

147. Glycerophosphodiester phosphodiesterase (Glycerophosphoethanolamine) (GPDDA2), EC 3.1.4.46
   sn-Glycero-3-phosphoethanolamine + H2O → Ethanolamine + Glycerol 3-phosphate + H+  (cytosol)
   Genes: ACIN5032_RS05350 or ACIN5032_RS17690 or ACIN5032_RS18795
   MetaNetX MNXR2803

148. Lysophospholipase L1 (2-acylglycerophosphoethanolamine, n-C14:0) (LPLIPAL1E140), EC 3.1.1.5
   1-Acyl-sn-glycero-3-phosphoethanolamine (n-C14:0) + H2O → sn-Glycero-3-phosphoethanolamine + H+ + tetradecanoate (n-C14:0)  (cytosol)
   Genes: ACIN5032_RS16425 or ACIN5032_RS14930 or ACIN5032_RS14640 or ACIN5032_RS16225
   MetaNetX MNXR3277

149. Lysophospholipase L1 (2-acylglycerophosphoethanolamine, n-C14:1) (LPLIPAL1E141), EC 3.1.1.5
   1-Acyl-sn-glycero-3-phosphoethanolamine (n-C14:1) + H2O → sn-Glycero-3-phosphoethanolamine + H+ + tetradecenoate (n-C14:1)  (cytosol)
   Genes: ACIN5032_RS16425 or ACIN5032_RS16225 or ACIN5032_RS14640 or ACIN5032_RS14930
   MetaNetX MNXR94195

150. Lysophospholipase L1 (2-acylglycerophosphoethanolamine, n-C16:0) (LPLIPAL1E160), EC 3.1.1.5
   1-Acyl-sn-glycero-3-phosphoethanolamine (n-C16:0) + H2O → sn-Glycero-3-phosphoethanolamine + H+ + Hexadecanoate (n-C16:0)  (cytosol)
   Genes: ACIN5032_RS16225 or ACIN5032_RS14930 or ACIN5032_RS14640 or ACIN5032_RS16425
   MetaNetX MNXR3279

151. Lysophospholipase L1 (2-acylglycerophosphoethanolamine, n-C16:1) (LPLIPAL1E161), EC 3.1.1.5
   1-Acyl-sn-glycero-3-phosphoethanolamine (n-C16:1) + H2O → sn-Glycero-3-phosphoethanolamine + H+ + Hexadecenoate (n-C16:1)  (cytosol)
   Genes: ACIN5032_RS16425 or ACIN5032_RS14930 or ACIN5032_RS14640 or ACIN5032_RS16225
   MetaNetX MNXR94196

152. Lysophospholipase L1 (2-acylglycerophosphoethanolamine, n-C18:0) (LPLIPAL1E180), EC 3.1.1.5
   1-Acyl-sn-glycero-3-phosphoethanolamine (n-C18:0) + H2O → sn-Glycero-3-phosphoethanolamine + H+ + octadecanoate (n-C18:0)  (cytosol)
   Genes: ACIN5032_RS16425 or ACIN5032_RS14640 or ACIN5032_RS14930 or ACIN5032_RS16225
   MetaNetX MNXR80382

153. Lysophospholipase L1 (2-acylglycerophosphoethanolamine, n-C18:1) (LPLIPAL1E181), EC 3.1.1.5
   1-Acyl-sn-glycero-3-phosphoethanolamine (n-C18:1) + H2O → sn-Glycero-3-phosphoethanolamine + H+ + octadecenoate (n-C18:1)  (cytosol)
   Genes: ACIN5032_RS16425 or ACIN5032_RS14640 or ACIN5032_RS14930 or ACIN5032_RS16225
   MetaNetX MNXR80383

154. Lysophospholipase L1 (2-acylglycerophosphoglycerol, n-C12:0) (LPLIPAL1G120), EC 3.1.1.5
   1-Acyl-sn-glycero-3-phosphoglycerol (n-C12:0) + H2O → laurate + Glycerophosphoglycerol + H+  (cytosol)
   Genes: ACIN5032_RS16225 or ACIN5032_RS14640 or ACIN5032_RS14930 or ACIN5032_RS16425
   MetaNetX MNXR94197

155. Glycerophosphodiester phosphodiesterase (Glycerophosphoglycerol) (GPDDA4), EC 3.1.4.46
   Glycerophosphoglycerol + H2O → Glycerol 3-phosphate + Glycerol + H+  (cytosol)
   Genes: ACIN5032_RS05350 or ACIN5032_RS18795 or ACIN5032_RS17690
   MetaNetX MNXR69183

156. Lysophospholipase L1 (2-acylglycerophosphoglycerol, n-C14:0) (LPLIPAL1G140), EC 3.1.1.5
   1-Acyl-sn-glycero-3-phosphoglycerol (n-C14:0) + H2O → Glycerophosphoglycerol + H+ + tetradecanoate (n-C14:0)  (cytosol)
   Genes: ACIN5032_RS16425 or ACIN5032_RS14930 or ACIN5032_RS14640 or ACIN5032_RS16225
   MetaNetX MNXR94198

157. Lysophospholipase L1 (2-acylglycerophosphoglycerol, n-C14:1) (LPLIPAL1G141), EC 3.1.1.5
   1-Acyl-sn-glycero-3-phosphoglycerol (n-C14:1) + H2O → Glycerophosphoglycerol + H+ + tetradecenoate (n-C14:1)  (cytosol)
   Genes: ACIN5032_RS16425 or ACIN5032_RS14640 or ACIN5032_RS14930 or ACIN5032_RS16225
   MetaNetX MNXR94199

158. Lysophospholipase L1 (2-acylglycerophosphoglycerol, n-C16:0) (LPLIPAL1G160), EC 3.1.1.5
   1-Acyl-sn-glycero-3-phosphoglycerol (n-C16:0) + H2O → Glycerophosphoglycerol + H+ + Hexadecanoate (n-C16:0)  (cytosol)
   Genes: ACIN5032_RS14640 or ACIN5032_RS14930 or ACIN5032_RS16225 or ACIN5032_RS16425
   MetaNetX MNXR94200

159. Lysophospholipase L1 (2-acylglycerophosphoglycerol, n-C16:1) (LPLIPAL1G161), EC 3.1.1.5
   1-Acyl-sn-glycero-3-phosphoglycerol (n-C16:1) + H2O → Glycerophosphoglycerol + H+ + Hexadecenoate (n-C16:1)  (cytosol)
   Genes: ACIN5032_RS16425 or ACIN5032_RS16225 or ACIN5032_RS14930 or ACIN5032_RS14640
   MetaNetX MNXR94201

160. Lysophospholipase L1 (2-acylglycerophosphoglycerol, n-C18:0) (LPLIPAL1G180), EC 3.1.1.5
   1-Acyl-sn-glycero-3-phosphoglycerol (n-C18:0) + H2O → Glycerophosphoglycerol + H+ + octadecanoate (n-C18:0)  (cytosol)
   Genes: ACIN5032_RS16425 or ACIN5032_RS16225 or ACIN5032_RS14930 or ACIN5032_RS14640
   MetaNetX MNXR94202

161. Lysophospholipase L1 (2-acylglycerophosphoglycerol, n-C18:1) (LPLIPAL1G181), EC 3.1.1.5
   1-Acyl-sn-glycero-3-phosphoglycerol (n-C18:1) + H2O → Glycerophosphoglycerol + H+ + octadecenoate (n-C18:1)  (cytosol)
   Genes: ACIN5032_RS14930 or ACIN5032_RS14640 or ACIN5032_RS16225 or ACIN5032_RS16425
   MetaNetX MNXR69346

162. Lysophospholipase L2 (2-acylglycerophosphotidate, n-C12:0) (LPLIPAL2A120), EC 3.1.1.5
   2-dodecanoyl-sn-glycerol 3-phosphate + H2O → laurate + Glycerol 3-phosphate + 2 H+  (cytosol)
   Genes: ACIN5032_RS14930 or ACIN5032_RS14640 or ACIN5032_RS16225 or ACIN5032_RS16425
   MetaNetX MNXR69347

163. Lysophospholipase L2 (2-acylglycerophosphotidate, n-C14:0) (LPLIPAL2A140), EC 3.1.1.5
   2-tetradecanoyl-sn-glycerol 3-phosphate + H2O → Glycerol 3-phosphate + 2 H+ + tetradecanoate (n-C14:0)  (cytosol)
   Genes: ACIN5032_RS16225 or ACIN5032_RS14640 or ACIN5032_RS14930 or ACIN5032_RS16425
   MetaNetX MNXR69348

164. Lysophospholipase L2 (2-acylglycerophosphotidate, n-C14:1) (LPLIPAL2A141), EC 3.1.1.5
   2-tetradec-7-enoyl-sn-glycerol 3-phosphate + H2O → Glycerol 3-phosphate + 2 H+ + tetradecenoate (n-C14:1)  (cytosol)
   Genes: ACIN5032_RS16225 or ACIN5032_RS14930 or ACIN5032_RS14640 or ACIN5032_RS16425
   MetaNetX MNXR69349

165. Lysophospholipase L2 (2-acylglycerophosphotidate, n-C16:0) (LPLIPAL2A160), EC 3.1.1.5
   2-hexadecanoyl-sn-glycerol 3-phosphate + H2O → Glycerol 3-phosphate + 2 H+ + Hexadecanoate (n-C16:0)  (cytosol)
   Genes: ACIN5032_RS16225 or ACIN5032_RS14930 or ACIN5032_RS14640 or ACIN5032_RS16425
   MetaNetX MNXR83224

166. Lysophospholipase L2 (2-acylglycerophosphotidate, n-C16:1) (LPLIPAL2A161), EC 3.1.1.5
   2-hexadec-9-enoyl-sn-glycerol 3-phosphate + H2O → Glycerol 3-phosphate + 2 H+ + Hexadecenoate (n-C16:1)  (cytosol)
   Genes: ACIN5032_RS16425 or ACIN5032_RS16225 or ACIN5032_RS14930 or ACIN5032_RS14640
   MetaNetX MNXR80385

167. Lysophospholipase L2 (2-acylglycerophosphotidate, n-C18:0) (LPLIPAL2A180), EC 3.1.1.5
   2-octadecanoyl-sn-glycerol 3-phosphate + H2O → Glycerol 3-phosphate + 2 H+ + octadecanoate (n-C18:0)  (cytosol)
   Genes: ACIN5032_RS16425 or ACIN5032_RS16225 or ACIN5032_RS14640 or ACIN5032_RS14930
   MetaNetX MNXR83225

168. Lysophospholipase L2 (2-acylglycerophosphotidate, n-C18:1) (LPLIPAL2A181), EC 3.1.1.5
   2-octadec-11-enoyl-sn-glycerol 3-phosphate + H2O → Glycerol 3-phosphate + 2 H+ + octadecenoate (n-C18:1)  (cytosol)
   Genes: ACIN5032_RS14930 or ACIN5032_RS14640 or ACIN5032_RS16225 or ACIN5032_RS16425
   MetaNetX MNXR69352

169. Lysophospholipase L2 (2-acylglycerophosphoethanolamine, n-C12:0) (LPLIPAL2E120), EC 3.1.1.5
   2-Acyl-sn-glycero-3-phosphoethanolamine (n-C12:0) + H2O → laurate + sn-Glycero-3-phosphoethanolamine + H+  (cytosol)
   Genes: ACIN5032_RS16425 or ACIN5032_RS14640 or ACIN5032_RS14930 or ACIN5032_RS16225
   MetaNetX MNXR94217

170. Lysophospholipase L2 (2-acylglycerophosphoethanolamine, n-C14:0) (LPLIPAL2E140), EC 3.1.1.5
   2-Acyl-sn-glycero-3-phosphoethanolamine (n-C14:0) + H2O → sn-Glycero-3-phosphoethanolamine + H+ + tetradecanoate (n-C14:0)  (cytosol)
   Genes: ACIN5032_RS16425 or ACIN5032_RS16225 or ACIN5032_RS14640 or ACIN5032_RS14930
   MetaNetX MNXR3312

171. Lysophospholipase L2 (2-acylglycerophosphoethanolamine, n-C14:1) (LPLIPAL2E141), EC 3.1.1.5
   2-Acyl-sn-glycero-3-phosphoethanolamine (n-C14:1) + H2O → sn-Glycero-3-phosphoethanolamine + H+ + tetradecenoate (n-C14:1)  (cytosol)
   Genes: ACIN5032_RS16225 or ACIN5032_RS14930 or ACIN5032_RS14640 or ACIN5032_RS16425
   MetaNetX MNXR94218

172. Lysophospholipase L2 (2-acylglycerophosphoethanolamine, n-C16:0) (LPLIPAL2E160), EC 3.1.1.5
   2-Acyl-sn-glycero-3-phosphoethanolamine (n-C16:0) + H2O → sn-Glycero-3-phosphoethanolamine + H+ + Hexadecanoate (n-C16:0)  (cytosol)
   Genes: ACIN5032_RS14640 or ACIN5032_RS14930 or ACIN5032_RS16225 or ACIN5032_RS16425
   MetaNetX MNXR69370

173. Lysophospholipase L2 (2-acylglycerophosphoethanolamine, n-C16:1) (LPLIPAL2E161), EC 3.1.1.5
   2-Acyl-sn-glycero-3-phosphoethanolamine (n-C16:1) + H2O → sn-Glycero-3-phosphoethanolamine + H+ + Hexadecenoate (n-C16:1)  (cytosol)
   Genes: ACIN5032_RS16425 or ACIN5032_RS14640 or ACIN5032_RS14930 or ACIN5032_RS16225
   MetaNetX MNXR94219

174. Lysophospholipase L2 (2-acylglycerophosphoethanolamine, n-C18:0) (LPLIPAL2E180), EC 3.1.1.5
   2-Acyl-sn-glycero-3-phosphoethanolamine (n-C18:0) + H2O → sn-Glycero-3-phosphoethanolamine + H+ + octadecanoate (n-C18:0)  (cytosol)
   Genes: ACIN5032_RS14640 or ACIN5032_RS14930 or ACIN5032_RS16225 or ACIN5032_RS16425
   MetaNetX MNXR69371

175. Lysophospholipase L2 (2-acylglycerophosphoethanolamine, n-C18:1) (LPLIPAL2E181), EC 3.1.1.5
   2-Acyl-sn-glycero-3-phosphoethanolamine (n-C18:1) + H2O → sn-Glycero-3-phosphoethanolamine + H+ + octadecenoate (n-C18:1)  (cytosol)
   Genes: ACIN5032_RS16225 or ACIN5032_RS14640 or ACIN5032_RS14930 or ACIN5032_RS16425
   MetaNetX MNXR94220

176. Lysophospholipase L2 (2-acylglycerophosphoglycerol, n-C12:0) (LPLIPAL2G120), EC 3.1.1.5
   2-Acyl-sn-glycero-3-phosphoglycerol (n-C12:0) + H2O → laurate + Glycerophosphoglycerol + H+  (cytosol)
   Genes: ACIN5032_RS16425 or ACIN5032_RS16225 or ACIN5032_RS14640 or ACIN5032_RS14930
   MetaNetX MNXR94221

177. Lysophospholipase L2 (2-acylglycerophosphoglycerol, n-C14:0) (LPLIPAL2G140), EC 3.1.1.5
   2-Acyl-sn-glycero-3-phosphoglycerol (n-C14:0) + H2O → Glycerophosphoglycerol + H+ + tetradecanoate (n-C14:0)  (cytosol)
   Genes: ACIN5032_RS16425 or ACIN5032_RS16225 or ACIN5032_RS14930 or ACIN5032_RS14640
   MetaNetX MNXR94222

178. Lysophospholipase L2 (2-acylglycerophosphoglycerol, n-C14:1) (LPLIPAL2G141), EC 3.1.1.5
   2-Acyl-sn-glycero-3-phosphoglycerol (n-C14:1) + H2O → Glycerophosphoglycerol + H+ + tetradecenoate (n-C14:1)  (cytosol)
   Genes: ACIN5032_RS16425 or ACIN5032_RS14640 or ACIN5032_RS14930 or ACIN5032_RS16225
   MetaNetX MNXR94223

179. Lysophospholipase L2 (2-acylglycerophosphoglycerol, n-C16:0) (LPLIPAL2G160), EC 3.1.1.5
   2-Acyl-sn-glycero-3-phosphoglycerol (n-C16:0) + H2O → Glycerophosphoglycerol + H+ + Hexadecanoate (n-C16:0)  (cytosol)
   Genes: ACIN5032_RS16425 or ACIN5032_RS14930 or ACIN5032_RS14640 or ACIN5032_RS16225
   MetaNetX MNXR94224

180. Lysophospholipase L2 (2-acylglycerophosphoglycerol, n-C16:1) (LPLIPAL2G161), EC 3.1.1.5
   2-Acyl-sn-glycero-3-phosphoglycerol (n-C16:1) + H2O → Glycerophosphoglycerol + H+ + Hexadecenoate (n-C16:1)  (cytosol)
   Genes: ACIN5032_RS16425 or ACIN5032_RS14640 or ACIN5032_RS14930 or ACIN5032_RS16225
   MetaNetX MNXR94225

181. Lysophospholipase L2 (2-acylglycerophosphoglycerol, n-C18:0) (LPLIPAL2G180), EC 3.1.1.5
   2-Acyl-sn-glycero-3-phosphoglycerol (n-C18:0) + H2O → Glycerophosphoglycerol + H+ + octadecanoate (n-C18:0)  (cytosol)
   Genes: ACIN5032_RS16425 or ACIN5032_RS16225 or ACIN5032_RS14640 or ACIN5032_RS14930
   MetaNetX MNXR94226

182. Lysophospholipase L2 (2-acylglycerophosphoglycerol, n-C18:1) (LPLIPAL2G181), EC 3.1.1.5
   2-Acyl-sn-glycero-3-phosphoglycerol (n-C18:1) + H2O → Glycerophosphoglycerol + H+ + octadecenoate (n-C18:1)  (cytosol)
   Genes: ACIN5032_RS16225 or ACIN5032_RS14640 or ACIN5032_RS14930 or ACIN5032_RS16425
   MetaNetX MNXR94227